BP (cumbof/muODE): LWP-GS
Organism: an organism or community that the file does not name
3 reactions and 2 genes.

- ATP + Formate + Tetrahydrofolate -> ADP + Phosphate + 10-Formyltetrahydrofolate in the cytosol. Formate:tetrahydrofolate ligase (ADP-forming) (EC 6.3.4.3), encoded by ABXX02000001_1_442.
- H2O + 5-10-Methenyltetrahydrofolate <-> H+ + 10-Formyltetrahydrofolate in the cytosol. 5,10-Methenyltetrahydrofolate 5-hydrolase(decyclizing) (EC 3.5.4.9), encoded by ABXX02000003_1_68.
- NADP + 5-10-Methylenetetrahydrofolate <-> NADPH + 5-10-Methenyltetrahydrofolate in the cytosol. 5,10-methylenetetrahydrofolate:NADP+ oxidoreductase (EC 1.5.1.5), encoded by ABXX02000003_1_68.

Genes: ABXX02000001_1_442, ABXX02000003_1_68